Biosynthesis of amino acids - Clostridium botulinum F Langeland
KEGG pathway cbf01230
Organism: Clostridium botulinum F Langeland (Prokaryotes > Bacteria > Clostridia > Clostridium)
Genes are placed on KEGG's reference pathway by orthology. The organism may not use every step.
Class: Pathway map

This map presents a modular architecture of the biosynthesis pathways of twenty amino acids, which may be viewed as consisting of the core part and its extensions. The core part is the KEGG module for conversion of three-carbon compounds from glyceraldehyde-3P to pyruvate, together with the pathways around serine and glycine. This KEGG module is the most conserved one in the KEGG MODULE database and is found in almost all the completely sequenced genomes. The extensions are the pathways containing the reaction modules RM001, RM033, RM032, and RM002 for biosynthesis of branched-chain amino acids (left) and basic amino acids (bottom), and the pathways for biosynthesis of histidine and aromatic amino acids (top right). It is interesting to note that the so-called essential amino acids that cannot be synthesized in human and other organisms generally appear in these extensions. Furthermore, the bottom extension of basic amino acids appears to be most divergent containing multiple pathways for lysine biosynthesis and multiple gene sets for arginine biosynthesis.

Glycolysis, core module involving three-carbon compounds (module M00002, complete in this genome):
Step 1: Glycerone phosphate <=> D-Glyceraldehyde 3-phosphate. D-Glyceraldehyde 3-phosphate <=> Glycerone phosphate (R01015, EC 5.3.1.1). Catalysed by triosephosphate isomerase (TIM): tpiA (CLI_0293).
Step 2: D-Glyceraldehyde 3-phosphate <=> 3-Phospho-D-glyceroyl phosphate. D-Glyceraldehyde 3-phosphate + Orthophosphate + NAD+ <=> 3-Phospho-D-glyceroyl phosphate + NADH + H+ (R01061, EC 1.2.1.12, 1.2.1.59). Catalysed by glyceraldehyde 3-phosphate dehydrogenase (phosphorylating): gap-1 (CLI_0291); glyceraldehyde-3-phosphate dehydrogenase (NAD(P)+) (phosphorylating): gap-2 (CLI_1184). Alternatively: D-Glyceraldehyde 3-phosphate + Orthophosphate + NADP+ <=> 3-Phospho-D-glyceroyl phosphate + NADPH + H+ (R01063, EC 1.2.1.59). Catalysed by glyceraldehyde-3-phosphate dehydrogenase (NAD(P)+) (phosphorylating): gap-2.
Step 3: 3-Phospho-D-glyceroyl phosphate <=> 3-Phospho-D-glycerate. ATP + 3-Phospho-D-glycerate <=> ADP + 3-Phospho-D-glyceroyl phosphate (R01512, EC 2.7.2.3). Catalysed by phosphoglycerate kinase: pgk (CLI_0292).
Step 4: 3-Phospho-D-glycerate <=> 2-Phospho-D-glycerate. 2-Phospho-D-glycerate <=> 3-Phospho-D-glycerate (R01518, EC 5.4.2.12). Catalysed by 2,3-bisphosphoglycerate-independent phosphoglycerate mutase: gpmI (CLI_0294).
Step 5: 2-Phospho-D-glycerate <=> Phosphoenolpyruvate. 2-Phospho-D-glycerate <=> Phosphoenolpyruvate + H2O (R00658, EC 4.2.1.11). Catalysed by enolase 1/2/3: eno (CLI_0295).
Step 6: Phosphoenolpyruvate => Pyruvate. ATP + Pyruvate <=> ADP + Phosphoenolpyruvate (R00200, EC 2.7.1.40). Catalysed by pyruvate kinase: pykA (CLI_3556).

Threonine biosynthesis, aspartate => homoserine => threonine (module M00018, complete in this genome):
Step 1: L-Aspartate => 4-Phospho-L-aspartate. ATP + L-Aspartate <=> ADP + 4-Phospho-L-aspartate (R00480, EC 2.7.2.4). Catalysed by aspartate kinase: CLI_1717, dapG (CLI_2465), lysC (CLI_3510).
Step 2: 4-Phospho-L-aspartate => L-Aspartate 4-semialdehyde. L-Aspartate 4-semialdehyde + Orthophosphate + NADP+ <=> 4-Phospho-L-aspartate + NADPH + H+ (R02291, EC 1.2.1.11). Catalysed by aspartate-semialdehyde dehydrogenase: asd (CLI_3216).
Step 3: L-Aspartate 4-semialdehyde => L-Homoserine. L-Homoserine + NAD+ <=> L-Aspartate 4-semialdehyde + NADH + H+ (R01773, EC 1.1.1.3). Catalysed by homoserine dehydrogenase: hom-1 (CLI_1718), CLI_1939. Alternatively: L-Homoserine + NADP+ <=> L-Aspartate 4-semialdehyde + NADPH + H+ (R01775, EC 1.1.1.3). Catalysed by homoserine dehydrogenase: hom-1, CLI_1939.
Step 4: L-Homoserine => O-Phospho-L-homoserine. ATP + L-Homoserine <=> ADP + O-Phospho-L-homoserine (R01771, EC 2.7.1.39). Catalysed by homoserine kinase: thrB (CLI_1716).
Step 5: O-Phospho-L-homoserine => L-Threonine. O-Phospho-L-homoserine + H2O <=> L-Threonine + Orthophosphate (R01466, EC 4.2.3.1). Catalysed by threonine synthase: thrC (CLI_1715).

Pentose phosphate pathway, non-oxidative phase, fructose-6P => ribose-5P (module M00007, complete in this genome):
Step 1: D-Fructose 6-phosphate + D-Glyceraldehyde 3-phosphate <=> D-Erythrose 4-phosphate + D-Xylulose 5-phosphate (R01067, EC 2.2.1.1). Catalysed by transketolase: CLI_3578, CLI_3579.
Step 2: D-Erythrose 4-phosphate + D-Fructose 6-phosphate <=> Sedoheptulose 7-phosphate + D-Glyceraldehyde 3-phosphate. Sedoheptulose 7-phosphate + D-Glyceraldehyde 3-phosphate <=> D-Erythrose 4-phosphate + D-Fructose 6-phosphate (R08575, EC 2.2.1.2). Catalysed by transaldolase: CLI_1378, CLI_2200.
Step 3: Sedoheptulose 7-phosphate + D-Glyceraldehyde 3-phosphate <=> D-Ribose 5-phosphate + D-Xylulose 5-phosphate (R01641, EC 2.2.1.1). Catalysed by transketolase: CLI_3578, CLI_3579.
Step 4: D-Xylulose 5-phosphate <=> D-Ribulose 5-phosphate. D-Ribulose 5-phosphate <=> D-Xylulose 5-phosphate (R01529, EC 5.1.3.1). Catalysed by ribulose-phosphate 3-epimerase: rpe (CLI_2563).
Step 5: D-Ribulose 5-phosphate <=> D-Ribose 5-phosphate. D-Ribose 5-phosphate <=> D-Ribulose 5-phosphate (R01056, EC 5.3.1.6). Catalysed by ribose 5-phosphate isomerase B: rpiB (CLI_0199).

Citrate cycle, first carbon oxidation, oxaloacetate => 2-oxoglutarate (module M00010, complete in this genome):
Step 1: Oxaloacetate + Acetyl-CoA => Citrate. Citrate + CoA <=> Acetyl-CoA + H2O + Oxaloacetate (R00351, EC 2.3.3.3). Catalysed by citrate (Re)-synthase: CLI_0502.
Step 2: Citrate => Isocitrate. Citrate <=> cis-Aconitate + H2O (R01325, EC 4.2.1.3). Catalysed by aconitate hydratase: CLI_0503. Then: Isocitrate <=> cis-Aconitate + H2O (R01900, EC 4.2.1.3). Catalysed by aconitate hydratase: CLI_0503. Alternatively: Citrate <=> Isocitrate (R01324, EC 4.2.1.3). Catalysed by aconitate hydratase: CLI_0503.
Step 3: Isocitrate => 2-Oxoglutarate. Isocitrate + NAD+ <=> 2-Oxoglutarate + CO2 + NADH + H+ (R00709, EC 1.1.1.41). Catalysed by isocitrate dehydrogenase (NAD+): CLI_0504.

Arginine biosynthesis, ornithine => arginine (module M00844, complete in this genome):
Step 1: Carbamoyl phosphate + L-Ornithine => L-Citrulline. Carbamoyl phosphate + L-Ornithine <=> Orthophosphate + L-Citrulline (R01398, EC 2.1.3.3). Catalysed by ornithine carbamoyltransferase: argF (CLI_2656).
Step 2: L-Citrulline + L-Aspartate => N-(L-Arginino)succinate. ATP + L-Citrulline + L-Aspartate <=> AMP + Diphosphate + N-(L-Arginino)succinate (R01954, EC 6.3.4.5). Catalysed by argininosuccinate synthase: argG (CLI_2736).
Step 3: N-(L-Arginino)succinate => L-Arginine + Fumarate. N-(L-Arginino)succinate <=> Fumarate + L-Arginine (R01086, EC 4.3.2.1). Catalysed by argininosuccinate lyase: argH (CLI_2735).

Cysteine biosynthesis, serine => cysteine (module M00021, complete in this genome):
Step 1: L-Serine => O-Acetyl-L-serine. L-Serine + Acetyl-CoA <=> O-Acetyl-L-serine + CoA (R00586, EC 2.3.1.30). Catalysed by serine O-acetyltransferase: cysE (CLI_0271).
Step 2: O-Acetyl-L-serine + Hydrogen sulfide => L-Cysteine. O-Acetyl-L-serine + Hydrogen sulfide <=> L-Cysteine + Acetate (R00897, EC 2.5.1.47). Catalysed by cysteine synthase: cysK-1 (CLI_0270), CLI_0813, cysK-2 (CLI_1261).

Lysine biosynthesis, succinyl-DAP pathway, aspartate => lysine (module M00016, partly present):
Step 1: L-Aspartate => 4-Phospho-L-aspartate. Reaction R00480 (CLI_1717, dapG, lysC), as in step 1 of module M00018.
Step 2: 4-Phospho-L-aspartate => L-Aspartate 4-semialdehyde. Reaction R02291 (asd), as in step 2 of module M00018.
Step 3: L-Aspartate 4-semialdehyde => (2S,4S)-4-Hydroxy-2,3,4,5-tetrahydrodipicolinate. L-Aspartate 4-semialdehyde + Pyruvate <=> (2S,4S)-4-Hydroxy-2,3,4,5-tetrahydrodipicolinate + H2O (R10147, EC 4.3.3.7). Catalysed by 4-hydroxy-tetrahydrodipicolinate synthase: dapA (CLI_3217).
Step 4: (2S,4S)-4-Hydroxy-2,3,4,5-tetrahydrodipicolinate => 2,3,4,5-Tetrahydrodipicolinate. 2,3,4,5-Tetrahydrodipicolinate + NAD+ + H2O <=> (2S,4S)-4-Hydroxy-2,3,4,5-tetrahydrodipicolinate + NADH + H+ (R04198, EC 1.17.1.8). Catalysed by 4-hydroxy-tetrahydrodipicolinate reductase: dapB_1 (CLI_0877), dapB_2 (CLI_3218). Alternatively: 2,3,4,5-Tetrahydrodipicolinate + NADP+ + H2O <=> (2S,4S)-4-Hydroxy-2,3,4,5-tetrahydrodipicolinate + NADPH + H+ (R04199, EC 1.17.1.8). Catalysed by 4-hydroxy-tetrahydrodipicolinate reductase: dapB_1, dapB_2.
Step 5: 2,3,4,5-Tetrahydrodipicolinate => N-Succinyl-2-L-amino-6-oxoheptanedioate. Succinyl-CoA + 2,3,4,5-Tetrahydrodipicolinate + H2O <=> CoA + N-Succinyl-2-L-amino-6-oxoheptanedioate (R04365, EC 2.3.1.117). Catalysed by 2,3,4,5-tetrahydropyridine-2,6-dicarboxylate N-succinyltransferase: CLI_3220.
Step 6: N-Succinyl-2-L-amino-6-oxoheptanedioate => N-Succinyl-LL-2,6-diaminoheptanedioate. Reaction R04475. No gene is listed for this step.
Step 7: N-Succinyl-LL-2,6-diaminoheptanedioate => LL-2,6-Diaminoheptanedioate. N-Succinyl-LL-2,6-diaminoheptanedioate + H2O <=> Succinate + LL-2,6-Diaminoheptanedioate (R02734, EC 3.5.1.18). Catalysed by succinyl-diaminopimelate desuccinylase: CLI_3516.
Step 8: LL-2,6-Diaminoheptanedioate <=> meso-2,6-Diaminoheptanedioate (R02735, EC 5.1.1.7). Catalysed by diaminopimelate epimerase: dapF (CLI_1976).
Step 9: meso-2,6-Diaminoheptanedioate => L-Lysine. meso-2,6-Diaminoheptanedioate <=> L-Lysine + CO2 (R00451, EC 4.1.1.20). Catalysed by diaminopimelate decarboxylase: lysA (CLI_3509).

Methionine biosynthesis, aspartate => homoserine => methionine (module M00017, partly present):
Step 1: L-Aspartate => 4-Phospho-L-aspartate. Reaction R00480 (CLI_1717, dapG, lysC), as in step 1 of module M00018.
Step 2: 4-Phospho-L-aspartate => L-Aspartate 4-semialdehyde. Reaction R02291 (asd), as in step 2 of module M00018.
Step 3: L-Aspartate 4-semialdehyde => L-Homoserine. Reaction R01773 (hom-1, CLI_1939), as in step 3 of module M00018. Alternatively: Reaction R01775 (hom-1, CLI_1939), as in step 3 of module M00018.
Step 4: L-Homoserine => O-Succinyl-L-homoserine. Succinyl-CoA + L-Homoserine <=> CoA + O-Succinyl-L-homoserine (R01777, EC 2.3.1.46). Catalysed by homoserine O-succinyltransferase/O-acetyltransferase: metA (CLI_1938).
Step 5: O-Succinyl-L-homoserine => L-Cystathionine. Reaction R03260. No gene is listed for this step.
Step 6: From the product of step 3: L-Homoserine => O-Phospho-L-homoserine. Reaction R01771 (thrB), as in step 4 of module M00018.
Step 7: O-Phospho-L-homoserine => L-Cystathionine. Reaction R13363. No gene is listed for this step.
Step 8: L-Cystathionine => L-Homocysteine. L-Cystathionine + H2O <=> L-Homocysteine + Ammonia + Pyruvate (R01286, EC 4.4.1.13). Catalysed by cysteine-S-conjugate beta-lyase: metC (CLI_0815); cysteine-S-conjugate beta-lyase: CLI_1497, CLI_2030.
Step 9: L-Homocysteine => L-Methionine. 5-Methyltetrahydrofolate + L-Homocysteine <=> Tetrahydrofolate + L-Methionine (R00946, EC 2.1.1.13). Catalysed by 5-methyltetrahydrofolate--homocysteine methyltransferase: CLI_1701.

Shikimate pathway, phosphoenolpyruvate + erythrose-4P => chorismate (module M00022, partly present):
Step 1: Phosphoenolpyruvate + D-Erythrose 4-phosphate => 2-Dehydro-3-deoxy-D-arabino-heptonate 7-phosphate. Phosphoenolpyruvate + D-Erythrose 4-phosphate + H2O <=> 2-Dehydro-3-deoxy-D-arabino-heptonate 7-phosphate + Orthophosphate (R01826, EC 2.5.1.54). Catalysed by 3-deoxy-7-phosphoheptulonate synthase: aroF (CLI_1556).
Step 2: 2-Dehydro-3-deoxy-D-arabino-heptonate 7-phosphate => 3-Dehydroquinate. 2-Dehydro-3-deoxy-D-arabino-heptonate 7-phosphate <=> 3-Dehydroquinate + Orthophosphate (R03083, EC 4.2.3.4). Catalysed by 3-dehydroquinate synthase: aroB (CLI_1554), CLI_2192.
Step 3: 3-Dehydroquinate => 3-Dehydroshikimate. 3-Dehydroquinate <=> 3-Dehydroshikimate + H2O (R03084, EC 4.2.1.10). Catalysed by 3-dehydroquinate dehydratase II: aroQ (CLI_1962).
Step 4: 3-Dehydroshikimate => Shikimate. Reaction R02413. No gene is listed for this step.
Step 5: Shikimate => Shikimate 3-phosphate. ATP + Shikimate <=> ADP + Shikimate 3-phosphate (R02412, EC 2.7.1.71). Catalysed by shikimate kinase: aroK (CLI_1963).
Step 6: Shikimate 3-phosphate => 5-O-(1-Carboxyvinyl)-3-phosphoshikimate. Phosphoenolpyruvate + Shikimate 3-phosphate <=> Orthophosphate + 5-O-(1-Carboxyvinyl)-3-phosphoshikimate (R03460, EC 2.5.1.19). Catalysed by 3-phosphoshikimate 1-carboxyvinyltransferase: aroA (CLI_1557).
Step 7: 5-O-(1-Carboxyvinyl)-3-phosphoshikimate => Chorismate. 5-O-(1-Carboxyvinyl)-3-phosphoshikimate <=> Chorismate + Orthophosphate (R01714, EC 4.2.3.5). Catalysed by chorismate synthase: aroC (CLI_3069).

Histidine biosynthesis, PRPP => histidine (module M00026, partly present):
Step 1: 5-Phospho-alpha-D-ribose 1-diphosphate => 1-(5-Phospho-D-ribosyl)-ATP. 1-(5-Phospho-D-ribosyl)-ATP + Diphosphate <=> ATP + 5-Phospho-alpha-D-ribose 1-diphosphate (R01071, EC 2.4.2.17). Catalysed by ATP phosphoribosyltransferase: hisG (CLI_1648); ATP phosphoribosyltransferase regulatory subunit: hisZ (CLI_1647).
Step 2: 1-(5-Phospho-D-ribosyl)-ATP => Phosphoribosyl-AMP. Reaction R04035. No gene is listed for this step.
Step 3: Phosphoribosyl-AMP => 5-(5-Phospho-D-ribosylaminoformimino)-1-(5-phosphoribosyl)-imidazole-4-carboxamide. Reaction R04037. No gene is listed for this step.
Step 4: 5-(5-Phospho-D-ribosylaminoformimino)-1-(5-phosphoribosyl)-imidazole-4-carboxamide <=> N-(5'-Phospho-D-1'-ribulosylformimino)-5-amino-1-(5''-phospho-D-ribosyl)-4-imidazolecarboxamide (R04640, EC 5.3.1.16). Catalysed by phosphoribosylformimino-5-aminoimidazole carboxamide ribotide isomerase: hisA (CLI_1652).
Step 5: N-(5'-Phospho-D-1'-ribulosylformimino)-5-amino-1-(5''-phospho-D-ribosyl)-4-imidazolecarboxamide => D-erythro-1-(Imidazol-4-yl)glycerol 3-phosphate. N-(5'-Phospho-D-1'-ribulosylformimino)-5-amino-1-(5''-phospho-D-ribosyl)-4-imidazolecarboxamide + L-Glutamine <=> D-erythro-1-(Imidazol-4-yl)glycerol 3-phosphate + 1-(5'-Phosphoribosyl)-5-amino-4-imidazolecarboxamide + L-Glutamate (R04558, EC 4.3.2.10). Catalysed by imidazole glycerol-phosphate synthase subunit HisF: hisF (CLI_1654); imidazole glycerol-phosphate synthase subunit HisH: hisH (CLI_1651).
Step 6: D-erythro-1-(Imidazol-4-yl)glycerol 3-phosphate => 3-(Imidazol-4-yl)-2-oxopropyl phosphate. D-erythro-1-(Imidazol-4-yl)glycerol 3-phosphate <=> 3-(Imidazol-4-yl)-2-oxopropyl phosphate + H2O (R03457, EC 4.2.1.19). Catalysed by imidazoleglycerol-phosphate dehydratase: hisB (CLI_1650).
Step 7: 3-(Imidazol-4-yl)-2-oxopropyl phosphate => L-Histidinol phosphate. L-Histidinol phosphate + 2-Oxoglutarate <=> 3-(Imidazol-4-yl)-2-oxopropyl phosphate + L-Glutamate (R03243, EC 2.6.1.9). Catalysed by histidinol-phosphate aminotransferase: hisC (CLI_1653).
Step 8: L-Histidinol phosphate => L-Histidinol. L-Histidinol phosphate + H2O <=> L-Histidinol + Orthophosphate (R03013, EC 3.1.3.15). Catalysed by histidinol-phosphatase (PHP family): hisK (CLI_2634).
Step 9: L-Histidinol => L-Histidinal. L-Histidinol + NAD+ <=> L-Histidinal + NADH + H+ (R03012, EC 1.1.1.23). Catalysed by histidinol dehydrogenase: hisD (CLI_1649).
Step 10: L-Histidinal => L-Histidine. L-Histidinal + H2O + NAD+ <=> L-Histidine + NADH + H+ (R01163, EC 1.1.1.23). Catalysed by histidinol dehydrogenase: hisD.

Isoleucine biosynthesis, threonine => 2-oxobutanoate => isoleucine (module M00570, partly present):
Step 1: L-Threonine => 2-Oxobutanoate. L-Threonine <=> 2-Oxobutanoate + Ammonia (R00996, EC 4.3.1.19). Catalysed by threonine dehydratase: ilvA (CLI_3689).
Step 2: 2-Oxobutanoate => (S)-2-Aceto-2-hydroxybutanoate. Reaction R08648. No gene is listed for this step.
Step 3: (S)-2-Aceto-2-hydroxybutanoate => (R)-3-Hydroxy-3-methyl-2-oxopentanoate. Reaction R05069. No gene is listed for this step.
Step 4: (R)-3-Hydroxy-3-methyl-2-oxopentanoate => (R)-2,3-Dihydroxy-3-methylpentanoate. Reaction R05068. No gene is listed for this step.
Step 5: (R)-2,3-Dihydroxy-3-methylpentanoate => (S)-3-Methyl-2-oxopentanoic acid. (R)-2,3-Dihydroxy-3-methylpentanoate <=> (S)-3-Methyl-2-oxopentanoic acid + H2O (R05070, EC 4.2.1.9). Catalysed by dihydroxy-acid dehydratase: ilvD (CLI_0364).
Step 6: (S)-3-Methyl-2-oxopentanoic acid <=> L-Isoleucine. L-Isoleucine + 2-Oxoglutarate <=> (S)-3-Methyl-2-oxopentanoic acid + L-Glutamate (R02199, EC 2.6.1.42). Catalysed by branched-chain amino acid aminotransferase: CLI_2806.

Cysteine biosynthesis, methionine => cysteine (module M00609, partly present):
Step 1: L-Methionine => S-Adenosyl-L-methionine. Orthophosphate + Diphosphate + S-Adenosyl-L-methionine <=> ATP + L-Methionine + H2O (R00177, EC 2.5.1.6). Catalysed by S-adenosylmethionine synthetase: metK (CLI_0231).
Step 2: S-Adenosyl-L-methionine => S-Adenosyl-L-homocysteine. Reaction R10404. No gene is listed for this step.
Step 3: S-Adenosyl-L-homocysteine => S-Ribosyl-L-homocysteine. S-Adenosyl-L-homocysteine + H2O <=> S-Ribosyl-L-homocysteine + Adenine (R00194, EC 3.2.2.9). Catalysed by adenosylhomocysteine nucleosidase: mtnN (CLI_1555).
Step 4: S-Ribosyl-L-homocysteine => L-Homocysteine. S-Ribosyl-L-homocysteine <=> (S)-4,5-Dihydroxypentane-2,3-dione + L-Homocysteine (R01291, EC 4.4.1.21). Catalysed by S-ribosylhomocysteine lyase: luxS (CLI_0814).
Step 5: L-Homocysteine => L-Cystathionine. Reaction R10305. No gene is listed for this step.
Step 6: L-Cystathionine => L-Cysteine. Reaction R01001. No gene is listed for this step.

Formaldehyde assimilation, ribulose monophosphate pathway (module M00345, partly present):
Step 1: D-Ribulose 5-phosphate + Formaldehyde <=> D-arabino-Hex-3-ulose 6-phosphate. Reaction R05338. No gene is listed for this step.
Step 2: D-arabino-Hex-3-ulose 6-phosphate <=> D-Fructose 6-phosphate. Reaction R05339. No gene is listed for this step.
Step 3: D-Fructose 6-phosphate <=> D-Fructose 1,6-bisphosphate. ATP + D-Fructose 6-phosphate <=> ADP + D-Fructose 1,6-bisphosphate (R00756, EC 2.7.1.11). Catalysed by 6-phosphofructokinase 1: pfkA (CLI_3557).
Step 4: D-Fructose 1,6-bisphosphate <=> D-Glyceraldehyde 3-phosphate. D-Fructose 1,6-bisphosphate <=> Glycerone phosphate + D-Glyceraldehyde 3-phosphate (R01068, EC 4.1.2.13). Catalysed by fructose-bisphosphate aldolase, class II: fba (CLI_0258).

Further reactions:
  (R)-2,3-Dihydroxy-3-methylbutanoate => 3-Methyl-2-oxobutanoic acid. (R)-2,3-Dihydroxy-3-methylbutanoate <=> 3-Methyl-2-oxobutanoic acid + H2O (R04441, EC 4.2.1.9). Catalysed by dihydroxy-acid dehydratase: ilvD.
  3-Methyl-2-oxobutanoic acid <=> L-Valine. L-Valine + 2-Oxoglutarate <=> 3-Methyl-2-oxobutanoic acid + L-Glutamate (R01214, EC 2.6.1.42). Catalysed by branched-chain amino acid aminotransferase: CLI_2806.
  (S)-1-Pyrroline-5-carboxylate => L-Proline. L-Proline + NADP+ <=> (S)-1-Pyrroline-5-carboxylate + NADPH + H+ (R01251, EC 1.5.1.2). Catalysed by pyrroline-5-carboxylate reductase: proC (CLI_3321).
  3-Phospho-D-glycerate <=> 3-Phosphonooxypyruvate. 3-Phospho-D-glycerate + NAD+ <=> 3-Phosphonooxypyruvate + NADH + H+ (R01513, EC 1.1.1.95). Catalysed by D-3-phosphoglycerate dehydrogenase / 2-oxoglutarate reductase: serA (CLI_1213).
  Chorismate <=> Prephenate (R01715, EC 5.4.99.5). Catalysed by chorismate mutase: aroH (CLI_1804); chorismate mutase: pheB (CLI_3063).
  Phenylpyruvate => L-Phenylalanine. L-Phenylalanine + 2-Oxoglutarate <=> Phenylpyruvate + L-Glutamate (R00694, EC 2.6.1.1, 2.6.1.9). Catalysed by aspartate aminotransferase: aspB-1 (CLI_1799), aspB-3 (CLI_2454); histidinol-phosphate aminotransferase: hisC; aspartate aminotransferase: CLI_1096.
  3-(4-Hydroxyphenyl)pyruvate => L-Tyrosine. L-Tyrosine + 2-Oxoglutarate <=> 3-(4-Hydroxyphenyl)pyruvate + L-Glutamate (R00734, EC 2.6.1.1, 2.6.1.9). Catalysed by aspartate aminotransferase: aspB-1, aspB-3; histidinol-phosphate aminotransferase: hisC; aspartate aminotransferase: CLI_1096.
  D-Ribose 5-phosphate => 5-Phospho-alpha-D-ribose 1-diphosphate. ATP + D-Ribose 5-phosphate <=> AMP + 5-Phospho-alpha-D-ribose 1-diphosphate (R01049, EC 2.7.6.1). Catalysed by ribose-phosphate pyrophosphokinase: prsA-2 (CLI_3764).
  Pyruvate => Oxaloacetate. ATP + Pyruvate + HCO3- <=> ADP + Orthophosphate + Oxaloacetate (R00344, EC 6.4.1.1). Catalysed by pyruvate carboxylase: pyc (CLI_3482).
  L-Aspartate <=> Oxaloacetate. L-Aspartate + 2-Oxoglutarate <=> Oxaloacetate + L-Glutamate (R00355, EC 2.6.1.1). Catalysed by aspartate aminotransferase: aspB-1, aspB-3; aspartate aminotransferase: CLI_1096.
  L-Aspartate => L-Alanine. L-Aspartate <=> L-Alanine + CO2 (R00397, EC 4.1.1.12). Catalysed by aspartate 4-decarboxylase: aspD (CLI_1247).
  L-Aspartate => L-Asparagine. ATP + L-Aspartate + Ammonia <=> AMP + Diphosphate + L-Asparagine (R00483, EC 6.3.1.1). Catalysed by aspartate--ammonia ligase: asnA (CLI_1585).
  L-Glutamate => L-Glutamine. ATP + L-Glutamate + Ammonia <=> ADP + Orthophosphate + L-Glutamine (R00253, EC 6.3.1.2). Catalysed by glutamine synthetase: CLI_3785.
  L-Glutamine => L-Glutamate. 2 L-Glutamate + NADP+ <=> L-Glutamine + 2-Oxoglutarate + NADPH + H+ (R00114, EC 1.4.1.13). Catalysed by glutamate synthase (NADPH) small chain: gltA-1 (CLI_1722), gltA-2 (CLI_3474).
  L-Threonine <=> Glycine. L-Threonine <=> Glycine + Acetaldehyde (R00751, EC 4.1.2.48). Catalysed by threonine aldolase: CLI_2282.
  Glycine <=> L-Serine. 5,10-Methylenetetrahydrofolate + Glycine + H2O <=> Tetrahydrofolate + L-Serine (R00945, EC 2.1.2.1). Catalysed by glycine hydroxymethyltransferase: glyA (CLI_2658).
  L-Serine => Pyruvate. L-Serine <=> Pyruvate + Ammonia (R00220, EC 4.3.1.17, 4.3.1.19). Catalysed by L-serine dehydratase: sdhB (CLI_1297), sdhA (CLI_1298); threonine dehydratase: ilvA.
  (S)-1-Pyrroline-5-carboxylate => L-Proline. L-Proline + NAD+ <=> (S)-1-Pyrroline-5-carboxylate + NADH + H+ (R01248, EC 1.5.1.2). Catalysed by pyrroline-5-carboxylate reductase: proC.
  O-Phospho-L-serine => L-Cysteine. O-Phospho-L-serine + Hydrogen sulfide <=> L-Cysteine + Orthophosphate (R07274, EC 2.5.1.47). Catalysed by cysteine synthase: cysK-1, CLI_0813, cysK-2.
  L-Histidinol => L-Histidine. L-Histidinol + 2 NAD+ + H2O <=> L-Histidine + 2 NADH + 2 H+ (R01158, EC 1.1.1.23). Catalysed by histidinol dehydrogenase: hisD.
  L-Leucine <=> 4-Methyl-2-oxopentanoate. L-Leucine + 2-Oxoglutarate <=> 4-Methyl-2-oxopentanoate + L-Glutamate (R01090, EC 2.6.1.42). Catalysed by branched-chain amino acid aminotransferase: CLI_2806.

Modules complete in this genome:
  Cysteine biosynthesis, serine => cysteine (M00021)
  Citrate cycle, first carbon oxidation, oxaloacetate => 2-oxoglutarate (M00010)
  Glycolysis, core module involving three-carbon compounds (M00002)
  PRPP biosynthesis, ribose-5P => PRPP (M00005)
  Pentose phosphate pathway, non-oxidative phase, fructose-6P => ribose-5P (M00007)
  Threonine biosynthesis, aspartate => homoserine => threonine (M00018)
  Arginine biosynthesis, ornithine => arginine (M00844)
